Cardiolipin Biosynthesis CL(i-13:0/16:0/21:0/i-24:0) (SMP0235493)

Organism: Homo sapiens
Category: Metabolite Pathway / Metabolic

Description:
Cardiolipin (CL) is an important component of the inner mitochondrial membrane where it constitutes about 20% of the total lipid composition. It is essential for the optimal function of numerous enzymes that are involved in mitochondrial energy metabolism (Wikipedia). Cardiolipin biosynthesis occurs mainly in the mitochondria, but there also exists an alternative synthesis route for CDP-diacylglycerol that takes place in the endoplasmic reticulum. This second route may supplement this pathway. All membrane-localized enzymes are coloured dark green in the image. First, dihydroxyacetone phosphate (or glycerone phosphate) from glycolysis is used by the cytosolic enzyme glycerol-3-phosphate dehydrogenase [NAD(+)] to synthesize sn-glycerol 3-phosphate. Second, the mitochondrial outer membrane enzyme glycerol-3-phosphate acyltransferase esterifies an acyl-group to the sn-1 position of sn-glycerol 3-phosphate to form 1-acyl-sn-glycerol 3-phosphate (lysophosphatidic acid or LPA). Third, the enzyme 1-acyl-sn-glycerol-3-phosphate acyltransferase converts LPA into phosphatidic acid (PA or 1,2-diacyl-sn-glycerol 3-phosphate) by esterifying an acyl-group to the sn-2 position of the glycerol backbone. PA is then transferred to the inner mitochondrial membrane to continue cardiolipin synthesis. Fourth, magnesium-dependent phosphatidate cytidylyltransferase catalyzes the conversion of PA into CDP-diacylglycerol. Fifth, CDP-diacylglycerol--glycerol-3-phosphate 3-phosphatidyltransferase synthesizes phosphatidylglycerophosphate (PGP). Sixth, phosphatidylglycerophosphatase and protein-tyrosine phosphatase dephosphorylates PGP to form phosphatidylglycerol (PG). Last, cardiolipin synthase catalyzes the synthesis of cardiolipin by transferring a phosphatidyl group from a second CDP-diacylglycerol to PG. It requires a divalent metal cation cofactor.

Reactions among these elements:
1. Dihydroxyacetone phosphate + NADH => Glycerol 3-phosphate + NAD; catalyst: Glycerol-3-phosphate dehydrogenase [NAD(+)], cytoplasmic (GPD1)
2. Isotridecanoyl-CoA + Glycerol 3-phosphate => Coenzyme A + LysoPA(i-13:0/0:0); catalyst: Glycerol-3-phosphate acyltransferase (GPAM)

Proteins:
Glycerol-3-phosphate dehydrogenase [NAD(+)], cytoplasmic (GPD1, P21695); 1-Acyl-sn-glycerol-3-phosphate acyltransferase epsilon (AGPAT5, Q9NUQ2); Phosphatidate cytidylyltransferase 2 (CDS2, O95674); CDP-diacylglycerol--glycerol-3-phosphate 3-phosphatidyltransferase, mitochondrial (PGS1, Q32NB8); Phosphatidylglycerophosphatase and protein-tyrosine phosphatase 1 (PTPMT1, Q8WUK0); Cardiolipin synthase (CRLS1, Q9UJA2); Glycerol-3-phosphate acyltransferase

Genes in the diagram:
GPAM

Metabolites:
Coenzyme A; Cytidine monophosphate; Cytidine triphosphate; Dihydroxyacetone phosphate; Glycerol 3-phosphate; Hydrogen Ion; Isotridecanoyl-CoA; LysoPA(i-13:0/0:0); NAD; NADH; PG(16:0/16:0); Phosphate; Pyrophosphate; Water

References:
PMID 16678169, PMID 21173190, PMID 22409430, PMID 16460752, PMID 24549054, PMID 7772607, PMID 14702039, PMID 17974005